Generic genome-scale metabolic model of Homo sapiens (QuantitativeBiology/ai-hackathon-humangem): Fatty acid elongation (odd-chain)
Organism: Homo sapiens
12 reactions and 15 genes.

1. very-long-chain 3-oxoacyl-CoA synthase (heptadecanoyl-CoA), EC 2.3.1.199
   H+ + heptadecanoyl-CoA + malonyl-CoA => 3-oxononadecanoyl-CoA + CO2 + CoA  (cytosol)
   Genes: ELOVL5 or ELOVL1 or ELOVL4 or ELOVL3 or ELOVL7 or ELOVL6 or ELOVL2
   Evidence: PMID 10479480

2. hydroxysteroid 17-beta dehydrogenase (3-oxononadecanoyl-CoA), EC 1.1.1.330
   3-oxononadecanoyl-CoA + H+ + NADPH => 3-hydroxynonadecanoyl-CoA + NADP+  (cytosol)
   Genes: HSD17B12
   Evidence: PMID 10479480

3. very-long-chain (3R)-3-hydroxyacyl-CoA dehydratase (3-hydroxynonadecanoyl-CoA), EC 4.2.1.134
   3-hydroxynonadecanoyl-CoA => (2E)-nonadecenoyl-CoA + H2O  (cytosol)
   Genes: HACD3 or HIGD2A or HACD1 or HACD4 or HACD2
   Evidence: PMID 10479480

4. very-long-chain enoyl-CoA reductase ((2E)-nonadecenoyl-CoA), EC 1.3.1.93
   (2E)-nonadecenoyl-CoA + H+ + NADPH => NADP+ + nonadecanoyl-CoA  (cytosol)
   Genes: TECR or TECRL
   Evidence: PMID 10479480

5. very-long-chain 3-oxoacyl-CoA synthase (malonyl-CoA), EC 2.3.1.199
   H+ + malonyl-CoA + nonadecanoyl-CoA => 3-oxoheneicosanoyl-CoA + CO2 + CoA  (cytosol)
   Genes: ELOVL5 or ELOVL1 or ELOVL4 or ELOVL3 or ELOVL7 or ELOVL6 or ELOVL2
   Evidence: PMID 10479480

6. hydroxysteroid 17-beta dehydrogenase (3-oxoheneicosanoyl-CoA), EC 1.1.1.330
   3-oxoheneicosanoyl-CoA + H+ + NADPH => 3-hydroxyheneicosanoyl-CoA + NADP+  (cytosol)
   Genes: HSD17B12
   Evidence: PMID 10479480

7. very-long-chain (3R)-3-hydroxyacyl-CoA dehydratase (3-hydroxyheneicosanoyl-CoA), EC 4.2.1.134
   3-hydroxyheneicosanoyl-CoA => (2E)-heneicosenoyl-CoA + H2O  (cytosol)
   Genes: HACD3 or HIGD2A or HACD1 or HACD4 or HACD2
   Evidence: PMID 10479480

8. very-long-chain enoyl-CoA reductase ((2E)-heneicosenoyl-CoA), EC 1.3.1.93
   (2E)-heneicosenoyl-CoA + H+ + NADPH => heneicosanoyl-CoA + NADP+  (cytosol)
   Genes: TECR or TECRL
   Evidence: PMID 10479480

9. very-long-chain 3-oxoacyl-CoA synthase (heneicosanoyl-CoA), EC 2.3.1.199
   H+ + heneicosanoyl-CoA + malonyl-CoA => 3-oxotricosanoyl-CoA + CO2 + CoA  (cytosol)
   Genes: ELOVL5 or ELOVL1 or ELOVL4 or ELOVL3 or ELOVL7 or ELOVL6 or ELOVL2
   Evidence: PMID 10479480

10. hydroxysteroid 17-beta dehydrogenase (3-oxotricosanoyl-CoA), EC 1.1.1.330
   3-oxotricosanoyl-CoA + H+ + NADPH => 3-hydroxytricosanoyl-CoA + NADP+  (cytosol)
   Genes: HSD17B12
   Evidence: PMID 10479480

11. very-long-chain (3R)-3-hydroxyacyl-CoA dehydratase (3-hydroxytricosanoyl-CoA), EC 4.2.1.134
   3-hydroxytricosanoyl-CoA => (2E)-tricosenoyl-CoA + H2O  (cytosol)
   Genes: HACD3 or HACD1 or HACD4 or HACD2
   Evidence: PMID 10479480

12. trans-2,3-enoyl-CoA reductase ((2E)-tricosenoyl-CoA), EC 1.3.1.93
   (2E)-tricosenoyl-CoA + H+ + NADPH => NADP+ + tricosanoyl-CoA  (cytosol)
   Genes: TECR
   Evidence: PMID 10479480

Genes: ELOVL5, ELOVL1, ELOVL4, ELOVL3, ELOVL7, ELOVL6, ELOVL2, HSD17B12, HACD3, HIGD2A, HACD1, HACD4, HACD2, TECR, TECRL